# Metabolic pathways - Devosia ginsengisoli (part 1 of 7)
KEGG pathway dea01100
Organism: Devosia ginsengisoli (Prokaryotes > Bacteria > Alphaproteobacteria > Devosia)
Derived from the reference map by orthology, which does not show that the pathway is active here.
Class: Pathway map

Fatty acid biosynthesis, elongation (module M00083, complete in this genome)
(1) Acetyl-[acyl-carrier protein] + Malonyl-[acyl-carrier protein] <=> Acetoacetyl-[acp]. Acetyl-[acyl-carrier protein] + Malonyl-[acyl-carrier protein] <=> Acetoacetyl-[acp] + CO2 + Acyl-carrier protein (R04355, EC 2.3.1.179, 2.3.1.41). Catalysed by 3-oxoacyl-[acyl-carrier-protein] synthase I: fabB (FPZ08_17280); 3-oxoacyl-[acyl-carrier-protein] synthase II: fabF (FPZ08_03195), fabF (FPZ08_08315).
(2) Acetoacetyl-[acp] <=> (3R)-3-Hydroxybutanoyl-[acyl-carrier protein]. (3R)-3-Hydroxybutanoyl-[acyl-carrier protein] + NADP+ <=> Acetoacetyl-[acp] + NADPH + H+ (R04533, EC 1.1.1.100). Catalysed by 3-oxoacyl-[acyl-carrier protein] reductase: fabG (FPZ08_03185).
(3) (3R)-3-Hydroxybutanoyl-[acyl-carrier protein] <=> But-2-enoyl-[acyl-carrier protein]. (3R)-3-Hydroxybutanoyl-[acyl-carrier protein] <=> But-2-enoyl-[acyl-carrier protein] + H2O (R04428, EC 4.2.1.59). Catalysed by 3-hydroxyacyl-[acyl-carrier protein] dehydratase / trans-2-decenoyl-[acyl-carrier protein] isomerase: fabA (FPZ08_17275); 3-hydroxyacyl-[acyl-carrier-protein] dehydratase: fabZ (FPZ08_06235).
(4) But-2-enoyl-[acyl-carrier protein] <=> Butyryl-[acp]. Butyryl-[acp] + NAD+ <=> But-2-enoyl-[acyl-carrier protein] + NADH + H+ (R04429, EC 1.3.1.9). Catalysed by enoyl-[acyl-carrier protein] reductase / trans-2-enoyl-CoA reductase (NAD+): FPZ08_10595.
(5) Butyryl-[acp] + Malonyl-[acyl-carrier protein] <=> 3-Oxohexanoyl-[acp]. Butyryl-[acp] + Malonyl-[acyl-carrier protein] <=> 3-Oxohexanoyl-[acp] + CO2 + Acyl-carrier protein (R04952, EC 2.3.1.179, 2.3.1.41). Catalysed by 3-oxoacyl-[acyl-carrier-protein] synthase I: fabB; 3-oxoacyl-[acyl-carrier-protein] synthase II: fabF.
(6) 3-Oxohexanoyl-[acp] <=> (3R)-3-Hydroxyhexanoyl-[acyl-carrier protein]. (3R)-3-Hydroxyhexanoyl-[acyl-carrier protein] + NADP+ <=> 3-Oxohexanoyl-[acp] + NADPH + H+ (R04953, EC 1.1.1.100). Catalysed by 3-oxoacyl-[acyl-carrier protein] reductase: fabG.
(7) (3R)-3-Hydroxyhexanoyl-[acyl-carrier protein] <=> trans-Hex-2-enoyl-[acp]. (3R)-3-Hydroxyhexanoyl-[acyl-carrier protein] <=> trans-Hex-2-enoyl-[acp] + H2O (R04954, EC 4.2.1.59). Catalysed by 3-hydroxyacyl-[acyl-carrier protein] dehydratase / trans-2-decenoyl-[acyl-carrier protein] isomerase: fabA; 3-hydroxyacyl-[acyl-carrier-protein] dehydratase: fabZ.
(8) trans-Hex-2-enoyl-[acp] <=> Hexanoyl-[acp]. Hexanoyl-[acp] + NAD+ <=> trans-Hex-2-enoyl-[acp] + NADH + H+ (R04955, EC 1.3.1.9). Catalysed by enoyl-[acyl-carrier protein] reductase / trans-2-enoyl-CoA reductase (NAD+): FPZ08_10595.
(9) Hexanoyl-[acp] + Malonyl-[acyl-carrier protein] <=> 3-Oxooctanoyl-[acp]. Hexanoyl-[acp] + Malonyl-[acyl-carrier protein] <=> 3-Oxooctanoyl-[acp] + CO2 + Acyl-carrier protein (R04957, EC 2.3.1.179, 2.3.1.41). Catalysed by 3-oxoacyl-[acyl-carrier-protein] synthase I: fabB; 3-oxoacyl-[acyl-carrier-protein] synthase II: fabF.
(10) 3-Oxooctanoyl-[acp] <=> (3R)-3-Hydroxyoctanoyl-[acyl-carrier protein]. (3R)-3-Hydroxyoctanoyl-[acyl-carrier protein] + NADP+ <=> 3-Oxooctanoyl-[acp] + NADPH + H+ (R04536, EC 1.1.1.100). Catalysed by 3-oxoacyl-[acyl-carrier protein] reductase: fabG.
(11) (3R)-3-Hydroxyoctanoyl-[acyl-carrier protein] <=> trans-Oct-2-enoyl-[acp]. (3R)-3-Hydroxyoctanoyl-[acyl-carrier protein] <=> trans-Oct-2-enoyl-[acp] + H2O (R04537, EC 4.2.1.59). Catalysed by 3-hydroxyacyl-[acyl-carrier protein] dehydratase / trans-2-decenoyl-[acyl-carrier protein] isomerase: fabA; 3-hydroxyacyl-[acyl-carrier-protein] dehydratase: fabZ.
(12) trans-Oct-2-enoyl-[acp] <=> Octanoyl-[acp]. Octanoyl-[acp] + NAD+ <=> trans-Oct-2-enoyl-[acp] + NADH + H+ (R04958, EC 1.3.1.9). Catalysed by enoyl-[acyl-carrier protein] reductase / trans-2-enoyl-CoA reductase (NAD+): FPZ08_10595.
(13) Octanoyl-[acp] + Malonyl-[acyl-carrier protein] <=> 3-Oxodecanoyl-[acp]. Octanoyl-[acp] + Malonyl-[acyl-carrier protein] <=> 3-Oxodecanoyl-[acp] + CO2 + Acyl-carrier protein (R04960, EC 2.3.1.179, 2.3.1.41). Catalysed by 3-oxoacyl-[acyl-carrier-protein] synthase I: fabB; 3-oxoacyl-[acyl-carrier-protein] synthase II: fabF.
(14) 3-Oxodecanoyl-[acp] <=> (3R)-3-Hydroxydecanoyl-[acyl-carrier protein]. (3R)-3-Hydroxydecanoyl-[acyl-carrier protein] + NADP+ <=> 3-Oxodecanoyl-[acp] + NADPH (R04534, EC 1.1.1.100). Catalysed by 3-oxoacyl-[acyl-carrier protein] reductase: fabG.
(15) (3R)-3-Hydroxydecanoyl-[acyl-carrier protein] <=> trans-Dec-2-enoyl-[acp]. (3R)-3-Hydroxydecanoyl-[acyl-carrier protein] <=> trans-Dec-2-enoyl-[acp] + H2O (R04535, EC 4.2.1.59). Catalysed by 3-hydroxyacyl-[acyl-carrier protein] dehydratase / trans-2-decenoyl-[acyl-carrier protein] isomerase: fabA; 3-hydroxyacyl-[acyl-carrier-protein] dehydratase: fabZ.
(16) trans-Dec-2-enoyl-[acp] <=> Decanoyl-[acp]. Decanoyl-[acp] + NAD+ <=> trans-Dec-2-enoyl-[acp] + NADH + H+ (R04961, EC 1.3.1.9). Catalysed by enoyl-[acyl-carrier protein] reductase / trans-2-enoyl-CoA reductase (NAD+): FPZ08_10595.
(17) Decanoyl-[acp] + Malonyl-[acyl-carrier protein] <=> 3-Oxododecanoyl-[acp]. Decanoyl-[acp] + Malonyl-[acyl-carrier protein] <=> 3-Oxododecanoyl-[acp] + CO2 + Acyl-carrier protein (R04963, EC 2.3.1.179, 2.3.1.41). Catalysed by 3-oxoacyl-[acyl-carrier-protein] synthase I: fabB; 3-oxoacyl-[acyl-carrier-protein] synthase II: fabF.
(18) 3-Oxododecanoyl-[acp] <=> (3R)-3-Hydroxydodecanoyl-[acyl-carrier protein]. (3R)-3-Hydroxydodecanoyl-[acyl-carrier protein] + NADP+ <=> 3-Oxododecanoyl-[acp] + NADPH + H+ (R04964, EC 1.1.1.100). Catalysed by 3-oxoacyl-[acyl-carrier protein] reductase: fabG.
(19) (3R)-3-Hydroxydodecanoyl-[acyl-carrier protein] <=> trans-Dodec-2-enoyl-[acp]. (3R)-3-Hydroxydodecanoyl-[acyl-carrier protein] <=> trans-Dodec-2-enoyl-[acp] + H2O (R04965, EC 4.2.1.59). Catalysed by 3-hydroxyacyl-[acyl-carrier protein] dehydratase / trans-2-decenoyl-[acyl-carrier protein] isomerase: fabA; 3-hydroxyacyl-[acyl-carrier-protein] dehydratase: fabZ.
(20) trans-Dodec-2-enoyl-[acp] <=> Dodecanoyl-[acyl-carrier protein]. Dodecanoyl-[acyl-carrier protein] + NAD+ <=> trans-Dodec-2-enoyl-[acp] + NADH + H+ (R04724, EC 1.3.1.9). Catalysed by enoyl-[acyl-carrier protein] reductase / trans-2-enoyl-CoA reductase (NAD+): FPZ08_10595.
(21) Dodecanoyl-[acyl-carrier protein] + Malonyl-[acyl-carrier protein] <=> 3-Oxotetradecanoyl-[acp]. Dodecanoyl-[acyl-carrier protein] + Malonyl-[acyl-carrier protein] <=> 3-Oxotetradecanoyl-[acp] + CO2 + Acyl-carrier protein (R04726, EC 2.3.1.179, 2.3.1.41). Catalysed by 3-oxoacyl-[acyl-carrier-protein] synthase I: fabB; 3-oxoacyl-[acyl-carrier-protein] synthase II: fabF.
(22) 3-Oxotetradecanoyl-[acp] <=> (3R)-3-Hydroxytetradecanoyl-[acyl-carrier protein]. (3R)-3-Hydroxytetradecanoyl-[acyl-carrier protein] + NADP+ <=> 3-Oxotetradecanoyl-[acp] + NADPH + H+ (R04566, EC 1.1.1.100). Catalysed by 3-oxoacyl-[acyl-carrier protein] reductase: fabG.
(23) (3R)-3-Hydroxytetradecanoyl-[acyl-carrier protein] <=> trans-Tetradec-2-enoyl-[acp]. (3R)-3-Hydroxytetradecanoyl-[acyl-carrier protein] <=> trans-Tetradec-2-enoyl-[acp] + H2O (R04568, EC 4.2.1.59). Catalysed by 3-hydroxyacyl-[acyl-carrier protein] dehydratase / trans-2-decenoyl-[acyl-carrier protein] isomerase: fabA; 3-hydroxyacyl-[acyl-carrier-protein] dehydratase: fabZ.
(24) trans-Tetradec-2-enoyl-[acp] <=> Tetradecanoyl-[acp]. Tetradecanoyl-[acp] + NAD+ <=> trans-Tetradec-2-enoyl-[acp] + NADH + H+ (R04966, EC 1.3.1.9). Catalysed by enoyl-[acyl-carrier protein] reductase / trans-2-enoyl-CoA reductase (NAD+): FPZ08_10595.
(25) Tetradecanoyl-[acp] + Malonyl-[acyl-carrier protein] <=> 3-Oxohexadecanoyl-[acp]. Tetradecanoyl-[acp] + Malonyl-[acyl-carrier protein] <=> 3-Oxohexadecanoyl-[acp] + CO2 + Acyl-carrier protein (R04968, EC 2.3.1.179, 2.3.1.41). Catalysed by 3-oxoacyl-[acyl-carrier-protein] synthase I: fabB; 3-oxoacyl-[acyl-carrier-protein] synthase II: fabF.
(26) 3-Oxohexadecanoyl-[acp] <=> (3R)-3-Hydroxypalmitoyl-[acyl-carrier protein]. (3R)-3-Hydroxypalmitoyl-[acyl-carrier protein] + NADP+ <=> 3-Oxohexadecanoyl-[acp] + NADPH + H+ (R04543, EC 1.1.1.100). Catalysed by 3-oxoacyl-[acyl-carrier protein] reductase: fabG.
(27) (3R)-3-Hydroxypalmitoyl-[acyl-carrier protein] <=> trans-Hexadec-2-enoyl-[acp]. (3R)-3-Hydroxypalmitoyl-[acyl-carrier protein] <=> trans-Hexadec-2-enoyl-[acp] + H2O (R04544, EC 4.2.1.59). Catalysed by 3-hydroxyacyl-[acyl-carrier protein] dehydratase / trans-2-decenoyl-[acyl-carrier protein] isomerase: fabA; 3-hydroxyacyl-[acyl-carrier-protein] dehydratase: fabZ.
(28) trans-Hexadec-2-enoyl-[acp] <=> Hexadecanoyl-[acp]. Hexadecanoyl-[acp] + NAD+ <=> trans-Hexadec-2-enoyl-[acp] + NADH + H+ (R04969, EC 1.3.1.9). Catalysed by enoyl-[acyl-carrier protein] reductase / trans-2-enoyl-CoA reductase (NAD+): FPZ08_10595.

Valine/isoleucine biosynthesis, pyruvate => valine / 2-oxobutanoate => isoleucine (module M00019, complete in this genome)
(1) Pyruvate <=> (S)-2-Acetolactate. (S)-2-Acetolactate + CO2 <=> 2 Pyruvate (R00226, EC 2.2.1.6). Catalysed by acetolactate synthase I/II/III large subunit: FPZ08_05360, FPZ08_05520, FPZ08_08885, FPZ08_21725; acetolactate synthase I/III small subunit: ilvN (FPZ08_08880).
(2) (S)-2-Acetolactate <=> 3-Hydroxy-3-methyl-2-oxobutanoic acid (R05071, EC 1.1.1.86). Catalysed by ketol-acid reductoisomerase: ilvC (FPZ08_08815).
(3) 3-Hydroxy-3-methyl-2-oxobutanoic acid => (R)-2,3-Dihydroxy-3-methylbutanoate. (R)-2,3-Dihydroxy-3-methylbutanoate + NADP+ <=> 3-Hydroxy-3-methyl-2-oxobutanoic acid + NADPH + H+ (R04440, EC 1.1.1.86). Catalysed by ketol-acid reductoisomerase: ilvC.
Alternative to steps 2-3: (S)-2-Acetolactate => (R)-2,3-Dihydroxy-3-methylbutanoate. (R)-2,3-Dihydroxy-3-methylbutanoate + NADP+ <=> (S)-2-Acetolactate + NADPH + H+ (R04439, EC 1.1.1.86). Catalysed by ketol-acid reductoisomerase: ilvC.
(4) (R)-2,3-Dihydroxy-3-methylbutanoate <=> 3-Methyl-2-oxobutanoic acid. (R)-2,3-Dihydroxy-3-methylbutanoate <=> 3-Methyl-2-oxobutanoic acid + H2O (R04441, EC 4.2.1.9). Catalysed by dihydroxy-acid dehydratase: ilvD (FPZ08_13645).
(5) 3-Methyl-2-oxobutanoic acid <=> L-Valine. L-Valine + 2-Oxoglutarate <=> 3-Methyl-2-oxobutanoic acid + L-Glutamate (R01214, EC 2.6.1.42). Catalysed by branched-chain amino acid aminotransferase: FPZ08_09580, FPZ08_09995.
(6) New starting compound: 2-Oxobutanoate <=> (S)-2-Aceto-2-hydroxybutanoate. Pyruvate + 2-Oxobutanoate <=> (S)-2-Aceto-2-hydroxybutanoate + CO2 (R08648, EC 2.2.1.6). Catalysed by acetolactate synthase I/II/III large subunit: FPZ08_05360, FPZ08_05520, FPZ08_08885, FPZ08_21725; acetolactate synthase I/III small subunit: ilvN.
(7) (S)-2-Aceto-2-hydroxybutanoate <=> (R)-3-Hydroxy-3-methyl-2-oxopentanoate (R05069, EC 1.1.1.86). Catalysed by ketol-acid reductoisomerase: ilvC.
(8) (R)-3-Hydroxy-3-methyl-2-oxopentanoate => (R)-2,3-Dihydroxy-3-methylpentanoate. (R)-2,3-Dihydroxy-3-methylpentanoate + NADP+ <=> (R)-3-Hydroxy-3-methyl-2-oxopentanoate + NADPH + H+ (R05068, EC 1.1.1.86). Catalysed by ketol-acid reductoisomerase: ilvC.
(9) (R)-2,3-Dihydroxy-3-methylpentanoate <=> (S)-3-Methyl-2-oxopentanoic acid. (R)-2,3-Dihydroxy-3-methylpentanoate <=> (S)-3-Methyl-2-oxopentanoic acid + H2O (R05070, EC 4.2.1.9). Catalysed by dihydroxy-acid dehydratase: ilvD.
(10) (S)-3-Methyl-2-oxopentanoic acid <=> L-Isoleucine. L-Isoleucine + 2-Oxoglutarate <=> (S)-3-Methyl-2-oxopentanoic acid + L-Glutamate (R02199, EC 2.6.1.42). Catalysed by branched-chain amino acid aminotransferase: FPZ08_09580, FPZ08_09995.

De novo purine biosynthesis, PRPP + glutamine => IMP (module M00048, complete in this genome)
(1) 5-Phospho-alpha-D-ribose 1-diphosphate + L-Glutamine <=> 5-Phosphoribosylamine. 5-Phosphoribosylamine + Diphosphate + L-Glutamate <=> L-Glutamine + 5-Phospho-alpha-D-ribose 1-diphosphate + H2O (R01072, EC 2.4.2.14). Catalysed by amidophosphoribosyltransferase: FPZ08_03110.
(2) 5-Phosphoribosylamine <=> 5'-Phosphoribosylglycinamide. ATP + 5-Phosphoribosylamine + Glycine <=> ADP + Orthophosphate + 5'-Phosphoribosylglycinamide (R04144, EC 6.3.4.13). Catalysed by phosphoribosylamine---glycine ligase: purD (FPZ08_00660).
(3) 5'-Phosphoribosylglycinamide <=> 5'-Phosphoribosyl-N-formylglycinamide. 10-Formyltetrahydrofolate + 5'-Phosphoribosylglycinamide <=> Tetrahydrofolate + 5'-Phosphoribosyl-N-formylglycinamide (R04325, EC 2.1.2.2). Catalysed by phosphoribosylglycinamide formyltransferase 1: FPZ08_05705.
(4) 5'-Phosphoribosyl-N-formylglycinamide <=> 2-(Formamido)-N1-(5'-phosphoribosyl)acetamidine. ATP + 5'-Phosphoribosyl-N-formylglycinamide + L-Glutamine + H2O <=> ADP + Orthophosphate + 2-(Formamido)-N1-(5'-phosphoribosyl)acetamidine + L-Glutamate (R04463, EC 6.3.5.3). Catalysed by phosphoribosylformylglycinamidine synthase subunit PurS: purS (FPZ08_07760); phosphoribosylformylglycinamidine synthase subunit PurQ / glutaminase: purQ (FPZ08_08185); phosphoribosylformylglycinamidine synthase subunit PurL: purL (FPZ08_08195).
(5) 2-(Formamido)-N1-(5'-phosphoribosyl)acetamidine <=> Aminoimidazole ribotide. ATP + 2-(Formamido)-N1-(5'-phosphoribosyl)acetamidine <=> ADP + Orthophosphate + Aminoimidazole ribotide (R04208, EC 6.3.3.1). Catalysed by phosphoribosylformylglycinamidine cyclo-ligase: FPZ08_05700.
(6) Aminoimidazole ribotide <=> 5-Carboxyamino-1-(5-phospho-D-ribosyl)imidazole. ATP + Aminoimidazole ribotide + HCO3- <=> ADP + Orthophosphate + 5-Carboxyamino-1-(5-phospho-D-ribosyl)imidazole (R07404, EC 6.3.4.18). Catalysed by 5-(carboxyamino)imidazole ribonucleotide synthase: FPZ08_12070.
(7) 5-Carboxyamino-1-(5-phospho-D-ribosyl)imidazole <=> 1-(5-Phospho-D-ribosyl)-5-amino-4-imidazolecarboxylate (R07405, EC 5.4.99.18). Catalysed by 5-(carboxyamino)imidazole ribonucleotide mutase: purE (FPZ08_12065).
(8) 1-(5-Phospho-D-ribosyl)-5-amino-4-imidazolecarboxylate <=> 1-(5'-Phosphoribosyl)-5-amino-4-(N-succinocarboxamide)-imidazole. ATP + 1-(5-Phospho-D-ribosyl)-5-amino-4-imidazolecarboxylate + L-Aspartate <=> ADP + Orthophosphate + 1-(5'-Phosphoribosyl)-5-amino-4-(N-succinocarboxamide)-imidazole (R04591, EC 6.3.2.6). Catalysed by phosphoribosylaminoimidazole-succinocarboxamide synthase: FPZ08_07755.
(9) 1-(5'-Phosphoribosyl)-5-amino-4-(N-succinocarboxamide)-imidazole <=> 1-(5'-Phosphoribosyl)-5-amino-4-imidazolecarboxamide. 1-(5'-Phosphoribosyl)-5-amino-4-(N-succinocarboxamide)-imidazole <=> Fumarate + 1-(5'-Phosphoribosyl)-5-amino-4-imidazolecarboxamide (R04559, EC 4.3.2.2). Catalysed by adenylosuccinate lyase: FPZ08_07725.
(10) 1-(5'-Phosphoribosyl)-5-amino-4-imidazolecarboxamide <=> 1-(5'-Phosphoribosyl)-5-formamido-4-imidazolecarboxamide. 10-Formyltetrahydrofolate + 1-(5'-Phosphoribosyl)-5-amino-4-imidazolecarboxamide <=> Tetrahydrofolate + 1-(5'-Phosphoribosyl)-5-formamido-4-imidazolecarboxamide (R04560, EC 2.1.2.3). Catalysed by phosphoribosylaminoimidazolecarboxamide formyltransferase / IMP cyclohydrolase: purH (FPZ08_16205).
(11) 1-(5'-Phosphoribosyl)-5-formamido-4-imidazolecarboxamide <=> IMP. IMP + H2O <=> 1-(5'-Phosphoribosyl)-5-formamido-4-imidazolecarboxamide (R01127, EC 3.5.4.10). Catalysed by phosphoribosylaminoimidazolecarboxamide formyltransferase / IMP cyclohydrolase: purH.

Lysine biosynthesis, succinyl-DAP pathway, aspartate => lysine (module M00016, complete in this genome)
(1) L-Aspartate <=> 4-Phospho-L-aspartate. ATP + L-Aspartate <=> ADP + 4-Phospho-L-aspartate (R00480, EC 2.7.2.4). Catalysed by aspartate kinase: FPZ08_13625.
(2) 4-Phospho-L-aspartate <=> L-Aspartate 4-semialdehyde. L-Aspartate 4-semialdehyde + Orthophosphate + NADP+ <=> 4-Phospho-L-aspartate + NADPH + H+ (R02291, EC 1.2.1.11). Catalysed by aspartate-semialdehyde dehydrogenase: FPZ08_15740.
(3) L-Aspartate 4-semialdehyde <=> (2S,4S)-4-Hydroxy-2,3,4,5-tetrahydrodipicolinate. L-Aspartate 4-semialdehyde + Pyruvate <=> (2S,4S)-4-Hydroxy-2,3,4,5-tetrahydrodipicolinate + H2O (R10147, EC 4.3.3.7). Catalysed by 4-hydroxy-tetrahydrodipicolinate synthase: FPZ08_00925, FPZ08_01395, FPZ08_02695, FPZ08_03705, FPZ08_11175, FPZ08_11260, FPZ08_14980, FPZ08_18725.
(4) (2S,4S)-4-Hydroxy-2,3,4,5-tetrahydrodipicolinate <=> 2,3,4,5-Tetrahydrodipicolinate. 2,3,4,5-Tetrahydrodipicolinate + NAD+ + H2O <=> (2S,4S)-4-Hydroxy-2,3,4,5-tetrahydrodipicolinate + NADH + H+ (R04198, EC 1.17.1.8). Catalysed by 4-hydroxy-tetrahydrodipicolinate reductase: FPZ08_02690, FPZ08_16435. Alternatively: 2,3,4,5-Tetrahydrodipicolinate + NADP+ + H2O <=> (2S,4S)-4-Hydroxy-2,3,4,5-tetrahydrodipicolinate + NADPH + H+ (R04199, EC 1.17.1.8). Catalysed by 4-hydroxy-tetrahydrodipicolinate reductase: FPZ08_02690, FPZ08_16435.
(5) 2,3,4,5-Tetrahydrodipicolinate <=> N-Succinyl-2-L-amino-6-oxoheptanedioate. Succinyl-CoA + 2,3,4,5-Tetrahydrodipicolinate + H2O <=> CoA + N-Succinyl-2-L-amino-6-oxoheptanedioate (R04365, EC 2.3.1.117). Catalysed by 2,3,4,5-tetrahydropyridine-2,6-dicarboxylate N-succinyltransferase: dapD (FPZ08_21075).
(6) N-Succinyl-2-L-amino-6-oxoheptanedioate <=> N-Succinyl-LL-2,6-diaminoheptanedioate. N-Succinyl-LL-2,6-diaminoheptanedioate + 2-Oxoglutarate <=> N-Succinyl-2-L-amino-6-oxoheptanedioate + L-Glutamate (R04475, EC 2.6.1.17). Catalysed by acetylornithine/N-succinyldiaminopimelate aminotransferase: FPZ08_21240.
(7) N-Succinyl-LL-2,6-diaminoheptanedioate <=> LL-2,6-Diaminoheptanedioate. N-Succinyl-LL-2,6-diaminoheptanedioate + H2O <=> Succinate + LL-2,6-Diaminoheptanedioate (R02734, EC 3.5.1.18). Catalysed by succinyl-diaminopimelate desuccinylase: dapE (FPZ08_21065).
(8) LL-2,6-Diaminoheptanedioate <=> meso-2,6-Diaminoheptanedioate (R02735, EC 5.1.1.7). Catalysed by diaminopimelate epimerase: FPZ08_15870.
(9) meso-2,6-Diaminoheptanedioate <=> L-Lysine. meso-2,6-Diaminoheptanedioate <=> L-Lysine + CO2 (R00451, EC 4.1.1.20). Catalysed by diaminopimelate decarboxylase: lysA (FPZ08_14045), lysA (FPZ08_21635).

Shikimate pathway, phosphoenolpyruvate + erythrose-4P => chorismate (module M00022, complete in this genome)
(1) Phosphoenolpyruvate + D-Erythrose 4-phosphate <=> 2-Dehydro-3-deoxy-D-arabino-heptonate 7-phosphate. Phosphoenolpyruvate + D-Erythrose 4-phosphate + H2O <=> 2-Dehydro-3-deoxy-D-arabino-heptonate 7-phosphate + Orthophosphate (R01826, EC 2.5.1.54). Catalysed by 3-deoxy-7-phosphoheptulonate synthase: FPZ08_02375, FPZ08_09560.
(2) 2-Dehydro-3-deoxy-D-arabino-heptonate 7-phosphate <=> 3-Dehydroquinate. 2-Dehydro-3-deoxy-D-arabino-heptonate 7-phosphate <=> 3-Dehydroquinate + Orthophosphate (R03083, EC 4.2.3.4). Catalysed by 3-dehydroquinate synthase: FPZ08_13750.
(3) 3-Dehydroquinate <=> 3-Dehydroshikimate. 3-Dehydroquinate <=> 3-Dehydroshikimate + H2O (R03084, EC 4.2.1.10). Catalysed by 3-dehydroquinate dehydratase II: FPZ08_04035, aroQ (FPZ08_05055).
(4) 3-Dehydroshikimate <=> Shikimate. Shikimate + NADP+ <=> 3-Dehydroshikimate + NADPH + H+ (R02413, EC 1.1.1.25). Catalysed by shikimate dehydrogenase: FPZ08_16340.
(5) Shikimate <=> Shikimate 3-phosphate. ATP + Shikimate <=> ADP + Shikimate 3-phosphate (R02412, EC 2.7.1.71). Catalysed by shikimate kinase: FPZ08_13755.
(6) Shikimate 3-phosphate <=> 5-O-(1-Carboxyvinyl)-3-phosphoshikimate. Phosphoenolpyruvate + Shikimate 3-phosphate <=> Orthophosphate + 5-O-(1-Carboxyvinyl)-3-phosphoshikimate (R03460, EC 2.5.1.19). Catalysed by 3-phosphoshikimate 1-carboxyvinyltransferase: FPZ08_05165, aroA (FPZ08_17395).
(7) 5-O-(1-Carboxyvinyl)-3-phosphoshikimate <=> Chorismate. 5-O-(1-Carboxyvinyl)-3-phosphoshikimate <=> Chorismate + Orthophosphate (R01714, EC 4.2.3.5). Catalysed by chorismate synthase: aroC (FPZ08_01160).

Tryptophan biosynthesis, chorismate => tryptophan (module M00023, complete in this genome)
(1) Chorismate <=> Anthranilate. Chorismate + Ammonia <=> Anthranilate + Pyruvate + H2O (R00985, EC 4.1.3.27). Catalysed by anthranilate synthase component I: trpE (FPZ08_05200); anthranilate synthase component II: FPZ08_05190. Alternatively: Chorismate + L-Glutamine <=> Anthranilate + Pyruvate + L-Glutamate (R00986, EC 4.1.3.27). Catalysed by anthranilate synthase component I: trpE; anthranilate synthase component II: FPZ08_05190.
(2) Anthranilate <=> N-(5-Phospho-D-ribosyl)anthranilate. N-(5-Phospho-D-ribosyl)anthranilate + Diphosphate <=> Anthranilate + 5-Phospho-alpha-D-ribose 1-diphosphate (R01073, EC 2.4.2.18). Catalysed by anthranilate phosphoribosyltransferase: trpD (FPZ08_05185).
(3) N-(5-Phospho-D-ribosyl)anthranilate <=> 1-(2-Carboxyphenylamino)-1-deoxy-D-ribulose 5-phosphate (R03509, EC 5.3.1.24). Catalysed by phosphoribosylanthranilate isomerase: FPZ08_17350.
(4) 1-(2-Carboxyphenylamino)-1-deoxy-D-ribulose 5-phosphate <=> Indoleglycerol phosphate. 1-(2-Carboxyphenylamino)-1-deoxy-D-ribulose 5-phosphate <=> Indoleglycerol phosphate + CO2 + H2O (R03508, EC 4.1.1.48). Catalysed by indole-3-glycerol phosphate synthase: trpC (FPZ08_05180).
(5) Indoleglycerol phosphate <=> L-Tryptophan. L-Serine + Indoleglycerol phosphate <=> L-Tryptophan + D-Glyceraldehyde 3-phosphate + H2O (R02722, EC 4.2.1.20). Catalysed by tryptophan synthase alpha chain: FPZ08_17340; tryptophan synthase beta chain: trpB (FPZ08_17345).

Ornithine biosynthesis, glutamate => ornithine (module M00028, complete in this genome)
(1) L-Glutamate <=> N-Acetyl-L-glutamate. Acetyl-CoA + L-Glutamate <=> CoA + N-Acetyl-L-glutamate (R00259, EC 2.3.1.1). Catalysed by glutamate N-acetyltransferase / amino-acid N-acetyltransferase: argJ (FPZ08_13805).
(2) N-Acetyl-L-glutamate <=> N-Acetyl-L-glutamate 5-phosphate. ATP + N-Acetyl-L-glutamate <=> ADP + N-Acetyl-L-glutamate 5-phosphate (R02649, EC 2.7.2.8). Catalysed by acetylglutamate kinase: argB (FPZ08_19220).
(3) N-Acetyl-L-glutamate 5-phosphate <=> N-Acetyl-L-glutamate 5-semialdehyde. N-Acetyl-L-glutamate 5-semialdehyde + Orthophosphate + NADP+ <=> N-Acetyl-L-glutamate 5-phosphate + NADPH + H+ (R03443, EC 1.2.1.38). Catalysed by N-acetyl-gamma-glutamyl-phosphate reductase: argC (FPZ08_15785).
(4) N-Acetyl-L-glutamate 5-semialdehyde <=> N-Acetylornithine. N-Acetylornithine + 2-Oxoglutarate <=> N-Acetyl-L-glutamate 5-semialdehyde + L-Glutamate (R02283, EC 2.6.1.11). Catalysed by acetylornithine/N-succinyldiaminopimelate aminotransferase: FPZ08_21240.
(5) N-Acetylornithine <=> L-Ornithine. N-Acetylornithine + H2O <=> Acetate + L-Ornithine (R00669, EC 3.5.1.16). Catalysed by acetylornithine deacetylase: argE (FPZ08_18110). Alternatively: N-Acetylornithine + L-Glutamate <=> L-Ornithine + N-Acetyl-L-glutamate (R02282, EC 2.3.1.35). Catalysed by glutamate N-acetyltransferase / amino-acid N-acetyltransferase: argJ.

Adenine ribonucleotide degradation, AMP => Urate (module M00958, complete in this genome)
(1) AMP <=> IMP. Reaction R00181. No gene is listed for this step.
(2) IMP <=> Inosine. IMP + H2O <=> Inosine + Orthophosphate (R01126, EC 3.1.3.5). Catalysed by 5'/3'-nucleotidase: surE (FPZ08_04515); 5'-nucleotidase / UDP-sugar diphosphatase: FPZ08_10535.
(3) From the substrate of step 1: AMP <=> Adenosine. AMP + H2O <=> Adenosine + Orthophosphate (R00183, EC 3.1.3.5). Catalysed by 5'/3'-nucleotidase: surE; 5'-nucleotidase / UDP-sugar diphosphatase: FPZ08_10535.
(4) Adenosine <=> Inosine. Adenosine + H2O <=> Inosine + Ammonia (R01560, EC 3.5.4.4). Catalysed by purine-nucleoside/S-methyl-5'-thioadenosine phosphorylase / adenosine deaminase: pgeF (FPZ08_10085).
(5) Inosine <=> Hypoxanthine. Inosine + Orthophosphate <=> Hypoxanthine + alpha-D-Ribose 1-phosphate (R01863, EC 2.4.2.1). Catalysed by purine-nucleoside phosphorylase: FPZ08_20855; purine-nucleoside phosphorylase: deoD (FPZ08_15795); purine-nucleoside/S-methyl-5'-thioadenosine phosphorylase / adenosine deaminase: pgeF.
(6) Hypoxanthine <=> Xanthine. Hypoxanthine + NAD+ + H2O <=> Xanthine + NADH + H+ (R01768, EC 1.17.1.4). Catalysed by xanthine dehydrogenase small subunit: xdhA (FPZ08_10415); xanthine dehydrogenase large subunit: xdhB (FPZ08_10410).
(7) Xanthine <=> Urate. Xanthine + NAD+ + H2O <=> Urate + NADH + H+ (R02103, EC 1.17.1.4). Catalysed by xanthine dehydrogenase small subunit: xdhA; xanthine dehydrogenase large subunit: xdhB.

Guanine ribonucleotide biosynthesis, IMP => GDP,GTP (module M00050, complete in this genome)
(1) IMP <=> Xanthosine 5'-phosphate. IMP + NAD+ + H2O <=> Xanthosine 5'-phosphate + NADH + H+ (R01130, EC 1.1.1.205). Catalysed by IMP dehydrogenase: guaB (FPZ08_03035).
(2) Xanthosine 5'-phosphate <=> GMP. ATP + Xanthosine 5'-phosphate + Ammonia <=> AMP + Diphosphate + GMP (R01230, EC 6.3.5.2). Catalysed by GMP synthase (glutamine-hydrolysing): guaA (FPZ08_03070). Alternatively: ATP + Xanthosine 5'-phosphate + L-Glutamine + H2O <=> AMP + Diphosphate + GMP + L-Glutamate (R01231, EC 6.3.5.2). Catalysed by GMP synthase (glutamine-hydrolysing): guaA.
(3) GMP <=> GDP. ATP + GMP <=> ADP + GDP (R00332, EC 2.7.4.8). Catalysed by guanylate kinase: FPZ08_03210.
(4) GDP <=> GTP. ATP + GDP <=> ADP + GTP (R00330, EC 2.7.4.6). Catalysed by nucleoside-diphosphate kinase: FPZ08_03295.

Pentose phosphate pathway, non-oxidative phase, fructose-6P => ribose-5P (module M00007, complete in this genome)
(1) D-Fructose 6-phosphate + D-Glyceraldehyde 3-phosphate <=> D-Erythrose 4-phosphate + D-Xylulose 5-phosphate (R01067, EC 2.2.1.1). Catalysed by transketolase: tkt (FPZ08_11915), FPZ08_12220, FPZ08_12225.
(2) D-Erythrose 4-phosphate + D-Fructose 6-phosphate <=> Sedoheptulose 7-phosphate + D-Glyceraldehyde 3-phosphate. Sedoheptulose 7-phosphate + D-Glyceraldehyde 3-phosphate <=> D-Erythrose 4-phosphate + D-Fructose 6-phosphate (R08575, EC 2.2.1.2). Catalysed by transaldolase: fsa (FPZ08_00265).
(3) Sedoheptulose 7-phosphate + D-Glyceraldehyde 3-phosphate <=> D-Ribose 5-phosphate + D-Xylulose 5-phosphate (R01641, EC 2.2.1.1). Catalysed by transketolase: tkt, FPZ08_12220, FPZ08_12225.
(4) D-Xylulose 5-phosphate <=> D-Ribulose 5-phosphate. D-Ribulose 5-phosphate <=> D-Xylulose 5-phosphate (R01529, EC 5.1.3.1). Catalysed by ribulose-phosphate 3-epimerase: FPZ08_07720.
(5) D-Ribulose 5-phosphate <=> D-Ribose 5-phosphate. D-Ribose 5-phosphate <=> D-Ribulose 5-phosphate (R01056, EC 5.3.1.6). Catalysed by ribose 5-phosphate isomerase A: rpiA (FPZ08_02360).

Molybdenum cofactor biosynthesis, GTP => molybdenum cofactor (module M00880, complete in this genome)
(1) GTP <=> (8S)-3',8-Cyclo-7,8-dihydroguanosine 5'-triphosphate. GTP + S-Adenosyl-L-methionine + Reduced acceptor <=> (8S)-3',8-Cyclo-7,8-dihydroguanosine 5'-triphosphate + 5'-Deoxyadenosine + L-Methionine + Acceptor (R09394, EC 4.1.99.22). Catalysed by GTP 3',8-cyclase: moaA (FPZ08_02350).
(2) (8S)-3',8-Cyclo-7,8-dihydroguanosine 5'-triphosphate <=> Precursor Z. (8S)-3',8-Cyclo-7,8-dihydroguanosine 5'-triphosphate + H2O <=> Precursor Z + Diphosphate (R11372, EC 4.6.1.17). Catalysed by cyclic pyranopterin monophosphate synthase: moaC (FPZ08_05175).
(3) Precursor Z <=> Molybdopterin. Precursor Z + 2 Thiocarboxy-[sulfur-carrier protein] <=> Molybdopterin + 2 Sulfur-carrier protein (R09395, EC 2.8.1.12). Catalysed by molybdopterin synthase catalytic subunit: FPZ08_09575.
(4) Molybdopterin <=> Adenylated molybdopterin. ATP + Molybdopterin <=> Diphosphate + Adenylated molybdopterin (R09726, EC 2.7.7.75). Catalysed by molybdopterin adenylyltransferase: moaB (FPZ08_00970).
(5) Adenylated molybdopterin <=> Molybdoenzyme molybdenum cofactor. Adenylated molybdopterin + Molybdate <=> Molybdoenzyme molybdenum cofactor + AMP + H2O (R09735, EC 2.10.1.1). Catalysed by molybdopterin molybdotransferase: FPZ08_05170.

Adenine ribonucleotide biosynthesis, IMP => ADP,ATP (module M00049, complete in this genome)
(1) IMP <=> N6-(1,2-Dicarboxyethyl)-AMP. GTP + IMP + L-Aspartate <=> GDP + Orthophosphate + N6-(1,2-Dicarboxyethyl)-AMP (R01135, EC 6.3.4.4). Catalysed by adenylosuccinate synthase: FPZ08_11575.
(2) N6-(1,2-Dicarboxyethyl)-AMP <=> AMP. N6-(1,2-Dicarboxyethyl)-AMP <=> Fumarate + AMP (R01083, EC 4.3.2.2). Catalysed by adenylosuccinate lyase: FPZ08_07725.
(3) AMP <=> ADP. ATP + AMP <=> 2 ADP (R00127, EC 2.7.4.3). Catalysed by adenylate kinase: FPZ08_06625.
(4) ADP <=> ATP. ATP + NDP <=> ADP + Nucleoside triphosphate (R00331, EC 2.7.4.6). Catalysed by nucleoside-diphosphate kinase: FPZ08_03295.

Glycine cleavage system (module M00621, complete in this genome)
(1) Glycine + Lipoylprotein <=> [Protein]-S8-aminomethyldihydrolipoyllysine + CO2 (R03425, EC 1.4.4.2). Catalysed by glycine cleavage system P protein (glycine dehydrogenase) subunit 1: FPZ08_00850; glycine cleavage system P protein (glycine dehydrogenase) subunit 2: FPZ08_00845.
(2) [Protein]-S8-aminomethyldihydrolipoyllysine + Tetrahydrofolate <=> Dihydrolipoylprotein + 5,10-Methylenetetrahydrofolate + Ammonia (R04125, EC 2.1.2.10). Catalysed by glycine cleavage system T protein (aminomethyltransferase): gcvT (FPZ08_00860).
(3) Dihydrolipoylprotein <=> Lipoylprotein. Dihydrolipoylprotein + NAD+ <=> Lipoylprotein + NADH + H+ (R03815, EC 1.8.1.4). Catalysed by dihydrolipoyl dehydrogenase: lpdA (FPZ08_05605), FPZ08_10930.
(4) From the substrate of step 2: Glycine + Tetrahydrofolate <=> Ammonia + 5,10-Methylenetetrahydrofolate. Glycine + Tetrahydrofolate + NAD+ <=> 5,10-Methylenetetrahydrofolate + Ammonia + CO2 + NADH + H+ (R01221, EC 1.4.1.27). Catalysed by glycine cleavage system P protein (glycine dehydrogenase) subunit 1: FPZ08_00850; glycine cleavage system P protein (glycine dehydrogenase) subunit 2: FPZ08_00845; dihydrolipoyl dehydrogenase: lpdA, FPZ08_10930; glycine cleavage system T protein (aminomethyltransferase): gcvT; glycine cleavage system H protein: gcvH (FPZ08_00855).

Leucine biosynthesis, 2-oxoisovalerate => 2-oxoisocaproate (module M00432, complete in this genome)
(1) 3-Methyl-2-oxobutanoic acid + Acetyl-CoA <=> alpha-Isopropylmalate. alpha-Isopropylmalate + CoA <=> Acetyl-CoA + 3-Methyl-2-oxobutanoic acid + H2O (R01213, EC 2.3.3.13). Catalysed by 2-isopropylmalate synthase: FPZ08_08795.
(2) alpha-Isopropylmalate => (2R,3S)-3-Isopropylmalate. alpha-Isopropylmalate <=> 2-Isopropylmaleate + H2O (R03968, EC 4.2.1.33). Catalysed by 3-isopropylmalate/(R)-2-methylmalate dehydratase large subunit: FPZ08_14625, leuC (FPZ08_16215); 3-isopropylmalate/(R)-2-methylmalate dehydratase small subunit: FPZ08_14650, leuD (FPZ08_15780). Then: (2R,3S)-3-Isopropylmalate <=> 2-Isopropylmaleate + H2O (R04001, EC 4.2.1.33). Catalysed by 3-isopropylmalate/(R)-2-methylmalate dehydratase large subunit: FPZ08_14625, leuC; 3-isopropylmalate/(R)-2-methylmalate dehydratase small subunit: FPZ08_14650, leuD.
(3) (2R,3S)-3-Isopropylmalate <=> 4-Methyl-2-oxopentanoate. (2R,3S)-3-Isopropylmalate + NAD+ <=> (2S)-2-Isopropyl-3-oxosuccinate + NADH + H+ (R04426, EC 1.1.1.85). Catalysed by 3-isopropylmalate dehydrogenase: leuB (FPZ08_15835). Then: 4-Methyl-2-oxopentanoate + CO2 <=> (2S)-2-Isopropyl-3-oxosuccinate (R01652). Non-enzymatic.

Fatty acid biosynthesis, initiation (module M00082, complete in this genome)
(1) Acetyl-CoA <=> Malonyl-CoA. ATP + Acetyl-CoA + HCO3- <=> ADP + Orthophosphate + Malonyl-CoA (R00742, EC 6.4.1.2). Catalysed by acetyl-CoA carboxylase, biotin carboxylase subunit: accC (FPZ08_05045); acetyl-CoA carboxylase carboxyl transferase subunit alpha: FPZ08_13770; acetyl-CoA carboxylase carboxyl transferase subunit beta: FPZ08_17330; acetyl-CoA carboxylase biotin carboxyl carrier protein: accB (FPZ08_05050).
(2) Malonyl-CoA <=> Malonyl-[acyl-carrier protein]. Malonyl-CoA + Acyl-carrier protein <=> CoA + Malonyl-[acyl-carrier protein] (R01626, EC 2.3.1.39). Catalysed by [acyl-carrier-protein] S-malonyltransferase: fabD (FPZ08_03180).
